Methylglyoxal Metabolism in Vibrio cholerae O1 biovar El Tor str. N16961
Subsystem of Vibrio_cholerae_O1_biovar_eltor_str._N16961_SEED_model (yw595/SEED), a genome-scale metabolic model of Vibrio cholerae O1 biovar El Tor str. N16961. It holds 3 reactions and 3 genes.

1. (R)-S-Lactoylglutathione methylglyoxal-lyase (isomerizing), EC 4.4.1.5
   (R)-S-Lactoylglutathione <=> GSH + 2-Oxopropanal  (cytosol)
   Genes: peg.997

2. S-(2-Hydroxyacyl)glutathione hydrolase, EC 3.1.2.6
   H2O + (R)-S-Lactoylglutathione => GSH + H+ + D-Lactate  (cytosol)
   Genes: peg.2208

3. Glycerone-phosphate phospho-lyase, EC 4.2.3.3
   Glycerone-phosphate => Phosphate + H+ + 2-Oxopropanal  (cytosol)
   Genes: peg.3439

Genes: peg.997, peg.2208, peg.3439